Organism: Saccharomyces cerevisiae S288C
Source: YMDB

Reactions of these enzymes among the pathway's metabolites:
1. CDP-DG(16:0/16:0) + Glycerol 3-phosphate => PGP(16:0/16:0) + hydron + Cytidine monophosphate; enzyme: CDP-diacylglycerol--glycerol-3-phosphate 3-phosphatidyltransferase (PGS1)
2. PGP(16:0/16:0) + water => phosphate + PG(16:0/16:0); enzyme: Phosphatidylglycerophosphatase GEP4, mitochondrial (GEP4)
3. PG(16:0/16:0) + CDP-DG(16:0/16:0) => Cytidine monophosphate + Hydrogen Ion + CL(10:0/14:1(9Z)/18:0/22:1(11Z)); enzyme: Cardiolipin synthase (CRD1)
4. CL(10:0/14:1(9Z)/18:0/22:1(11Z)) => 1-MLCL(0:0/10:0/14:1(9Z)/18:0); enzyme: Cld1p (N1P9W4)
5. PA(10:0/14:1(9Z)) + Hydrogen Ion + Cytidine triphosphate => Pyrophosphate + CDP-DG(10:0/14:1(9Z)); enzyme: Phosphatidate cytidylyltransferase (CDS1), Phosphatidate cytidylyltransferase, mitochondrial (TAM41)
6. CDP-DG(10:0/14:1(9Z)) + Glycerol 3-phosphate => PGP(16:0/16:0) + Hydrogen Ion + Cytidine monophosphate; enzyme: CDP-diacylglycerol--glycerol-3-phosphate 3-phosphatidyltransferase (PGS1)
7. 2-MLCL(10:0/14:1(9Z)/18:0/0:0) => CL(10:0/14:1(9Z)/18:0/22:1(11Z)); enzyme: Taz1p (N1NWI7)

Proteins:
Probable 1-acyl-sn-glycerol-3-phosphate acyltransferase (SLC1, YDL052C, P33333); Glycerol-3-phosphate O-acyltransferase 1 (GPT1, YBL011W, P32784); Glycerol-3-phosphate O-acyltransferase 2 (GPT2, YKR067W, P36148); Lysophospholipid acyltransferase (ALE1, YOR175C, Q08548); CDP-diacylglycerol--glycerol-3-phosphate 3-phosphatidyltransferase (PGS1, YCL004W, P25578); Phosphatidate cytidylyltransferase (CDS1, YBR029C, P38221); Cardiolipin synthase (CRD1, YDL142C, Q07560); Lipase 5 (TGL5, YOR081C, Q12043); Lipase 4 (TGL4, YKR089C, P36165); Phosphatidylglycerophosphatase GEP4, mitochondrial (GEP4, YHR100C, P38812); Taz1p (N1NWI7); Cld1p (N1P9W4); Mitochondrial distribution and morphology protein 35 (MDM35, YKL053C-A, O60200); Mitochondrial distribution and morphology protein 10 (MDM10, YAL010C, P18409); Maintenance of mitochondrial morphology protein 1 (MMM1, YLL006W, P41800); Mitochondrial distribution and morphology protein 34 (MDM34, YGL219C, P53083); Phosphatidate cytidylyltransferase, mitochondrial (TAM41, YGR046W, P53230); Protein UPS1, mitochondrial (UPS1, YLR193C, Q05776); Lysophosphatidic acid:oleoyl-CoA acyltransferase 1 (LOA1, YPR139C, Q06508); Mitochondrial distribution and morphology protein 12 (MDM12, YOL009C, Q92328)

Metabolites:
Coenzyme A; Glycerol 3-phosphate; Pyrophosphate; LPA(16:0/0:0); Cytidine triphosphate; Palmityl-CoA; Dihydroxyacetone phosphate; Cytidine monophosphate; NADPH; NADP; hexadec-2-enoyl-CoA; palmitoyl-CoA; hydron; water; phosphate; PA(16:0/16:1(9Z)); CL(10:0/14:1(9Z)/18:0/22:1(11Z)); 1-MLCL(0:0/10:0/14:1(9Z)/18:0); 2-MLCL(10:0/14:1(9Z)/18:0/0:0); CDP-DG(10:0/14:1(9Z)); CDP-DG(16:0/16:0); PA(10:0/14:1(9Z)); PGP(16:0/16:0); PG(16:0/16:0); Glycerone phosphate

Pathway: Cardiolipin Biosynthesis CL(10:0/14:1(9Z)/18:0/22:1(11Z)) (PW004620)